One subsystem of AGORA2 Pseudomonas aeruginosa UCBPP PA14, a genome-scale metabolic model of Pseudomonas aeruginosa UCBPP PA14, version 2.01: 17 reactions and 14 genes.
Reactions are grouped by the subsystem they have in other AGORA2 strains.

- Glyceraldehyde 3-phosphate + H+ + Pyruvate => CO2 + 1-deoxy-D-xylulose 5-phosphate in the cytoplasm. 1-deoxy-D-xylulose 5-phosphate synthase (EC 4.1.3.37), encoded by 208963.12.943.peg.
- 1-deoxy-D-xylulose 5-phosphate + H+ + NADPH <=> 2-C-methyl-D-erythritol 4-phosphate + NADP+ in the cytoplasm. 1-deoxy-D-xylulose reductoisomerase, reversible (EC 1.1.1.267), encoded by PA14_RS06875 or WP_003109337.1.
- 2-C-methyl-D-erythritol 4-phosphate + CTP + H+ => 4-(cytidine 5-diphospho)-2-C-methyl-D-erythritol + Diphosphate in the cytoplasm. 2-C-methyl-D-erythritol 4-phosphate cytidylyltransferase (EC 2.7.7.60), encoded by WP_003138030.1 or PA14_RS06960.
- 4-(cytidine 5-diphospho)-2-C-methyl-D-erythritol + ATP => 2-phospho-4-(cytidine 5-diphospho)-2-C-methyl-D-erythritol + ADP + H+ in the cytoplasm. 4-(cytidine 5-diphospho)-2-C-methyl-D-erythritol kinase (EC 2.7.1.148), encoded by PA14_RS25230.
- 2-phospho-4-(cytidine 5-diphospho)-2-C-methyl-D-erythritol => 2-C-methyl-D-erythritol 2,4-cyclodiphosphate + CMP in the cytoplasm. 2-C-methyl-D-erythritol 2,4-cyclodiphosphate synthase (EC 4.6.1.12), encoded by PA14_RS06990 or WP_003092346.1.
- 2-C-methyl-D-erythritol 2,4-cyclodiphosphate + NADH => 1-hydroxy-2-methyl-2-(E)-butenyl 4-diphosphate + H2O + NAD+ in the cytoplasm. 2C-methyl-D-erythritol 2,4 cyclodiphosphate dehydratase (EC 1.17.7.1), encoded by PA14_RS05930.
- 1-hydroxy-2-methyl-2-(E)-butenyl 4-diphosphate + H+ + NADH => Dimethylallyl diphosphate + H2O + NAD+ in the cytoplasm. 1-hydroxy-2-methyl-2-(E)-butenyl 4-diphosphate reductase (dmpp) (EC 1.17.1.2), encoded by WP_003094724.1 or PA14_RS24640.
- Aspulvinone E + 2 Dimethylallyl diphosphate <=> Aspulvinone H + 2 Diphosphate in the cytoplasm. Dimethylallyl-diphosphate:aspulvinone-E dimethylallyltransferase, encoded by PA14_RS28800.
- 1-hydroxy-2-methyl-2-(E)-butenyl 4-diphosphate + H+ + NADPH <=> Dimethylallyl diphosphate + H2O + NADP+ in the cytoplasm. 4-hydroxy-3-methylbut-2-enyl diphosphate reductase (NADP), reversible (EC 1.17.1.2), encoded by WP_003094724.1 or PA14_RS24640.
- Dimethylallyl diphosphate + Leachianone G <=> Diphosphate + Sophoraflavanone G in the cytoplasm. dimethylallyl-diphosphate:leachianone-G 2-dimethylallyltransferase, encoded by PA14_RS26705.
- 1-hydroxy-2-methyl-2-(E)-butenyl 4-diphosphate + H+ + NADH => H2O + Isopentenyl diphosphate + NAD+ in the cytoplasm. 1-hydroxy-2-methyl-2-(E)-butenyl 4-diphosphate reductase (ipdp) (EC 1.17.1.2), encoded by WP_003094724.1 or PA14_RS24640.
- all-trans-Heptaprenyl diphosphate + Isopentenyl diphosphate => all-trans-Octaprenyl diphosphate + Diphosphate in the cytoplasm. all-trans-Heptaprenyltransferase (EC 2.5.1.90), no gene assigned.
- all-trans-Hexaprenyl diphosphate + Isopentenyl diphosphate => all-trans-Heptaprenyl diphosphate + Diphosphate in the cytoplasm. trans-hexaprenyltranstransferase (EC 2.5.1.30), no gene assigned.
- Farnesyl diphosphate + 3 Isopentenyl diphosphate => all-trans-Hexaprenyl diphosphate + 3 Diphosphate in the cytoplasm. Hexaprenyl-pyrophosphate-synthase (EC 2.5.1.83), no gene assigned.
- 1-hydroxy-2-methyl-2-(E)-butenyl 4-diphosphate + H+ + NADPH => H2O + Isopentenyl diphosphate + NADP+ in the cytoplasm. isopentenyl-diphosphateNAD(P)+ oxidoreductase (EC 1.17.1.2), encoded by PA14_RS24640 or WP_003094724.1.
- H2O + O2 + Prenyl-L-cysteine => L-cysteine + Hydrogen peroxide + Prenal in the cytoplasm. S-prenyl-L-cysteine:oxygen oxidoreductase, encoded by WP_003141761.1.
- 4-hydroxybenzoate + all-trans-Nonaprenyl diphosphate; solanesyl diphosphate <=> Nonaprenyl-4-hydroxybenzoate + Diphosphate in the cytoplasm. solanesyl-diphosphate:4-hydroxybenzoate nonaprenyltransferase, encoded by PA14_RS28800.

Genes: PA14_RS25230, PA14_RS28800, WP_003094724.1, PA14_RS24640, PA14_RS06875, WP_003109337.1, 208963.12.943.peg, PA14_RS26705, PA14_RS05930, PA14_RS06990, WP_003092346.1, WP_003138030.1, PA14_RS06960, WP_003141761.1

Subsystem: Terpenoid backbone biosynthesis